1391_or_mb1_mdr_rdr_dp_mb2_lib_bz_fix (JorgeAEP/JorgeEspejel_MasterThesis): Cell Envelope Biosynthesis
Organism: an organism or community that the file does not name
36 reactions and 29 genes.
The model file names no subsystems; reactions are grouped by the subsystem or pathway that their identifiers have in BiGG, VMH, KEGG or MetaCyc, so a group may be only a fragment of its pathway.

- (R)-3-Hydroxytetradecanoyl-[acyl-carrier protein] -> H2O + Trans-Tetradec-2-enoyl-[acyl-carrier protein] in the cytosol. 3-hydroxyacyl-[acyl-carrier-protein] dehydratase (n-C14:0) (EC 2.3.1.-, 2.3.1.85, 2.3.1.86, 4.2.1.59, 4.2.1.61), encoded by OHNHND_03830. KEGG R04568; MetaNetX MNXR94879.
- H+ + NADH + Trans-Tetradec-2-enoyl-[acyl-carrier protein] -> Myristoyl-ACP (n-C14:0ACP) + NAD+ in the cytosol. Enoyl-[acyl-carrier-protein] reductase (NADH) (n-C14:0) (EC 2.3.1.-), encoded by OHNHND_02420. MetaNetX MNXR97851.
- H2O + Myristoyl-ACP (n-C14:0ACP) -> Acyl carrier protein + H+ + Tetradecanoate (n-C14:0) in the cytosol. Fatty-acyl-ACP hydrolase (EC 3.1.2.14), encoded by OHNHND_04365. MetaNetX MNXR99089.
- Acyl carrier protein + ATP + Tetradecanoate (n-C14:0) -> AMP + Myristoyl-ACP (n-C14:0ACP) + Diphosphate in the cytosol. Acyl-[acyl-carrier-protein] synthetase (n-C14:0) (EC 6.2.1.20), encoded by OHNHND_01172. MetaNetX MNXR95138.
- Acyl carrier protein + ATP + Hexadecanoate (n-C16:0) -> AMP + Palmitoyl-ACP (n-C16:0ACP) + Diphosphate in the cytosol. Acyl-[acyl-carrier-protein] synthetase  (n-C16:0) (EC 6.2.1.20), encoded by OHNHND_01172. MetaNetX MNXR95142.
- H2O + Palmitoyl-ACP (n-C16:0ACP) -> Acyl carrier protein + H+ + Hexadecanoate (n-C16:0) in the cytosol. Fatty-acyl-ACP hydrolase (EC 3.1.2.14), encoded by OHNHND_04365. MetaNetX MNXR99097.
- Acyl carrier protein + ATP + Octadecenoate (n-C18:1) -> AMP + Cis-octadec-11-enoyl-[acyl-carrier protein] (n-C18:1) + Diphosphate in the cytosol. Acyl-[acyl-carrier-protein] synthetase  (n-C18:1), encoded by OHNHND_01172. MetaNetX MNXR95144.
- Acyl carrier protein + ATP + Decanoate (n-C10:0) -> AMP + Decanoyl-ACP (n-C10:0ACP) + Diphosphate in the cytosol. Acyl-[acyl-carrier-protein] synthetase  (n-C10:0) (EC 6.2.1.20), encoded by OHNHND_01172. MetaNetX MNXR95147.
- Decanoyl-ACP (n-C10:0ACP) + H2O -> Acyl carrier protein + Decanoate (n-C10:0) + H+ in the cytosol. Fatty-acyl-ACP hydrolase (EC 3.1.2.21), encoded by OHNHND_04365. MetaNetX MNXR99086.
- Acetoacetyl-ACP + H+ + NADPH <-> (3R)-3-Hydroxyacyl-[acyl-carrier protein] + NADP+ in the cytosol. 3-oxoacyl-[acyl-carrier-protein] reductase (n-C4:0) (EC 1.1.1.100), encoded by OHNHND_01138 or OHNHND_03350 or OHNHND_03744 or OHNHND_04255. MetaNetX MNXR94950.
- (3R)-3-Hydroxyacyl-[acyl-carrier protein] -> But-2-enoyl-[acyl-carrier protein] + H2O in the cytosol. 3-hydroxyacyl-[acyl-carrier-protein] dehydratase (n-C4:0) (EC 4.2.1.58), encoded by OHNHND_03830. MetaNetX MNXR94885.
- 2 D-Alanine + ATP <-> ADP + D-Alanyl-D-alanine + H+ + Phosphate in the cytosol. D-alanine-D-alanine ligase (reversible) (EC 6.3.2.4), encoded by OHNHND_02709. Rhea 11224, 11225; KEGG R01150; MetaNetX MNXR95678.
- D-Alanyl-D-alanine + ATP + UDP-N-acetylmuramoyl-L-alanyl-D-gamma-glutamyl-meso-2,6-diaminopimelate -> ADP + H+ + Phosphate + UDP-N-acetylmuramoyl-L-alanyl-D-glutamyl-meso-2,6-diaminopimeloyl-D-alanyl-D-alanine in the cytosol. UDP-N-acetylmuramoyl-L-alanyl-D-glutamyl-meso-2,6-diaminopimeloyl-D-alanyl-D-alanine synthetase (EC 6.3.2.10), encoded by OHNHND_01608. MetaNetX MNXR105094.
- Undecaprenyl phosphate + UDP-N-acetylmuramoyl-L-alanyl-D-glutamyl-meso-2,6-diaminopimeloyl-D-alanyl-D-alanine -> Undecaprenyl-diphospho-N-acetylmuramoyl-L-alanyl-D-glutamyl-meso-2,6-diaminopimeloyl-D-alanyl-D-alanine + UMP in the cytosol. Phospho-N-acetylmuramoyl-pentapeptide-transferase (meso-2,6-diaminopimelate) (EC 2.7.8.13), encoded by OHNHND_01864. MetaNetX MNXR102373.
- UDP-N-acetyl-D-glucosamine + Undecaprenyl-diphospho-N-acetylmuramoyl-L-alanyl-D-glutamyl-meso-2,6-diaminopimeloyl-D-alanyl-D-alanine -> H+ + Undecaprenyl-diphospho-N-acetylmuramoyl-(N-acetylglucosamine)-L-ala-D-glu-meso-2,6-diaminopimeloyl-D-ala-D-ala + UDP in the cytosol. UDP-N-acetylglucosamine-N-acetylmuramyl-(pentapeptide)pyrophosphoryl-undecaprenol N-acetylglucosamine transferase (EC 2.4.1.227), encoded by OHNHND_01868. Rhea 31227, 31228; KEGG R05032, R06174; MetaNetX MNXR139325.
- H2O + Palmitoyl-CoA (n-C16:0CoA) -> CoA + H+ + Hexadecanoate (n-C16:0) in the cytosol. Fatty-acid-CoA thioesterase (hexadecanoate) (EC 3.1.2.2, 3.1.2.22), encoded by OHNHND_01013. Rhea 16645, 16646; KEGG R01274; MetaNetX MNXR99131.
- H2O + Hexadecenoyl-CoA (n-C16:1CoA) -> CoA + H+ + Hexadecenoate (n-C16:1) in the cytosol. Fatty-acid-CoA thioesterase (hexadecenoate), encoded by OHNHND_01013. MetaNetX MNXR99132.
- H2O + Hexanoyl-CoA (n-C6:0CoA) -> CoA + H+ + Hexanoate (n-C6:0) in the cytosol. Fatty-acid-CoA thioesterase (hexanoate), no gene assigned. MetaNetX MNXR99139.
- ATP [cytosol] + CoA [cytosol] + H+ [periplasm] + Tetradecanoate (n-C14:0) [periplasm] -> AMP [cytosol] + H+ [cytosol] + Diphosphate [cytosol] + Tetradecanoyl-CoA (n-C14:0CoA) [cytosol]. Fatty-acid-CoA ligase (tetradecanoate transport via vectoral Co-A coupling), no gene assigned. MetaNetX MNXR99147.
- H2O + Tetradecanoyl-CoA (n-C14:0CoA) -> CoA + H+ + Tetradecanoate (n-C14:0) in the cytosol. Fatty-acid-CoA thioesterase (tetradecanoate) (EC 3.1.2.2), encoded by OHNHND_01013. MetaNetX MNXR99129.
- ATP [cytosol] + CoA [cytosol] + H+ [periplasm] + Tetradecenoate (n-C14:1) [periplasm] -> AMP [cytosol] + H+ [cytosol] + Diphosphate [cytosol] + Tetradecenoyl-CoA (n-C14:1CoA) [cytosol]. Fatty-acid-CoA ligase (tetradecenoate transport via vectoral Co-A coupling), no gene assigned. MetaNetX MNXR99149.
- H2O + Tetradecenoyl-CoA (n-C14:1CoA) -> CoA + H+ + Tetradecenoate (n-C14:1) in the cytosol. Fatty-acid-CoA thioesterase (tetradecenoate), no gene assigned. MetaNetX MNXR99130.
- ATP [cytosol] + CoA [cytosol] + H+ [periplasm] + Octadecanoate (n-C18:0) [periplasm] -> AMP [cytosol] + H+ [cytosol] + Diphosphate [cytosol] + Stearoyl-CoA (n-C18:0CoA) [cytosol]. Fatty-acid-CoA ligase (octadecanoate transport via vectoral Co-A coupling), no gene assigned. Rhea 51720, 51721; MetaNetX MNXR99167.
- D-Glucose 1-phosphate + H+ + UTP -> Diphosphate + UDPglucose in the cytosol. UTP-glucose-1-phosphate uridylyltransferase (irreversible) (EC 2.7.7.64, 2.7.7.9), encoded by OHNHND_01097 or OHNHND_04310. Rhea 19889, 19890; KEGG R00289; MetaNetX MNXR143121.
- D-Fructose 6-phosphate + L-Glutamine -> D-Glucosamine 6-phosphate + L-Glutamate in the cytosol. Glutamine-fructose-6-phosphate transaminase (EC 2.6.1.16), encoded by OHNHND_00862. MetaNetX MNXR100107.
- D-Glutamate <-> L-Glutamate in the cytosol. Glutamate racemase (EC 5.1.1.3), encoded by OHNHND_00712 or OHNHND_01740. Rhea 12813, 12814; KEGG R00260; MetaNetX MNXR100288.
- H2O + 1D-myo-Inositol 1-phosphate -> Myo-Inositol + Phosphate in the cytosol. Myo-inositol 1-phosphatase (EC 3.1.3.25), encoded by OHNHND_03188. Rhea 27670, 27671; KEGG R01185; MetaNetX MNXR101570.
- N-Acetyl-D-glucosamine 1-phosphate + H+ + UTP -> Diphosphate + UDP-N-acetyl-D-glucosamine in the cytosol. UDP-N-acetylglucosamine diphosphorylase (EC 2.7.7.23), encoded by OHNHND_00337 or OHNHND_01097. MetaNetX MNXR105033.
- Phosphoenolpyruvate + UDP-N-acetyl-D-glucosamine -> Phosphate + UDP-N-acetyl-3-O-(1-carboxyvinyl)-D-glucosamine in the cytosol. UDP-N-acetylglucosamine 1-carboxyvinyltransferase (EC 2.5.1.7), encoded by OHNHND_00109. Rhea 18681, 18682; KEGG R00660; MetaNetX MNXR105032.
- H+ + NADPH + UDP-N-acetyl-3-O-(1-carboxyvinyl)-D-glucosamine -> NADP+ + UDP-N-acetylmuramate in the cytosol. UDP-N-acetylenolpyruvoylglucosamine reductase (EC 1.3.1.98), encoded by OHNHND_00203. Rhea 12248, 12249; KEGG R03192; MetaNetX MNXR141027.
- L-Alanine + ATP + UDP-N-acetylmuramate -> ADP + H+ + Phosphate + UDP-N-acetylmuramoyl-L-alanine in the cytosol. UDP-N-acetylmuramoyl-L-alanine synthetase (EC 6.3.2.8), encoded by OHNHND_00402 or OHNHND_01869. Rhea 23372, 23373; KEGG R03193; MetaNetX MNXR141024.
- ATP + D-Glutamate + UDP-N-acetylmuramoyl-L-alanine -> ADP + H+ + Phosphate + UDP-N-acetylmuramoyl-L-alanyl-D-glutamate in the cytosol. UDP-N-acetylmuramoyl-L-alanyl-D-glutamate synthetase (EC 6.3.2.9), encoded by OHNHND_01865. Rhea 16429, 16430; KEGG R02783; MetaNetX MNXR105038.
- Meso-2,6-Diaminoheptanedioate + ATP + UDP-N-acetylmuramoyl-L-alanyl-D-glutamate -> ADP + H+ + Phosphate + UDP-N-acetylmuramoyl-L-alanyl-D-gamma-glutamyl-meso-2,6-diaminopimelate in the cytosol. UDP-N-acetylmuramoyl-L-alanyl-D-glutamyl-meso-2,6-diaminopimelate synthetase (EC 6.3.2.13), encoded by OHNHND_01863. MetaNetX MNXR105013.
- H2O + Undecaprenyl diphosphate -> H+ + Phosphate + Undecaprenyl phosphate in the cytosol. Undecaprenyl-diphosphatase, encoded by OHNHND_00645. Rhea 17069, 17070; MetaNetX MNXR105042.
- GDP-D-mannose + H2O -> GMP + 2 H+ + D-Mannose 1-phosphate in the cytosol. GDP-mannose phyrophosphatase (EC 3.6.1.-, 3.6.1.21), encoded by OHNHND_02264. Rhea 27978, 27979; KEGG R00881; MetaNetX MNXR100092.
- GDP + H+ + D-Mannose 1-phosphate -> GDP-D-mannose + Phosphate in the cytosol. Mannose-1-phosphate guanylyltransferase (GDP) (EC 2.7.7.22), encoded by OHNHND_00344. Rhea 12905, 12906; KEGG R00883; MetaNetX MNXR101376.